One subsystem of iTT548 (Fxe/biomodels), a genome-scale metabolic model of an organism or community that the file does not name: 35 reactions and 27 genes.

1. N2-Acetyl-L-ornithine:2-oxoglutarate aminotransferase, EC 2.6.1.11
   alpha-Ketoglutaric acid + N-Acetylornithine <=> L-Glutamate + N-Acetyl-L-glutamate 5-semialdehyde  (cytoplasm)
   Genes: TTC1393

2. N-acetyl-L-glutamate-5-semialdehyde:NADP+ 5-oxidoreductase (phosphrylating), EC 1.2.1.38
   Hydron + Reduced nicotinamide adenine dinucleotide phosphate (NADPH) + N-Acetyl-L-glutamate 5-phosphate <=> Orthophosphate + Nicotinamide adenine dinucleotide phosphate (NADP) + N-Acetyl-L-glutamate 5-semialdehyde  (cytoplasm)
   Genes: TTC0836 or TTC1542

3. acetyl-CoA:L-glutamate N-acetyltransferase, EC 2.3.1.1
   L-Glutamate + Acetyl-CoA => Hydron + Coenzyme A (CoA) + N-Acetyl-L-glutamate  (cytoplasm)
   Genes: TTC0835 or TTC1703

4. ATP:N-acetyl-L-glutamate 5-phosphotransferase, EC 2.7.2.8
   Adenosine 5'-triphosphate (ATP) + N-Acetyl-L-glutamate <=> Adenosine 5'-diphosphate (ADP) + N-Acetyl-L-glutamate 5-phosphate  (cytoplasm)
   Genes: TTC1541 or TTC1586

5. N2-Acetyl-L-ornithine:L-glutamate N-acetyltransferase, EC 2.3.1.35
   L-Glutamate + N-Acetylornithine <=> L-Ornithine + N-Acetyl-L-glutamate  (cytoplasm)
   Genes: TTC0835

6. Carbamoyl-phosphate:L-ornithine carbamoyltransferase, EC 2.1.3.3
   L-Ornithine + Carbamoyl phosphate <=> Orthophosphate + Hydron + L-Citrulline  (cytoplasm)
   Genes: TTC0838

7. L-Citrulline:L-aspartate ligase (AMP-forming), EC 6.3.4.5
   L-Aspartate + Adenosine 5'-triphosphate (ATP) + L-Citrulline <=> Diphosphate + Hydron + Adenosine 5'-monophosphate (AMP) + L-Argininosuccinate  (cytoplasm)
   Genes: TTC1701

8. L-Glutamate 5-semialdehyde:NAD+ oxidoreductase, EC 1.5.1.12
   L-Glutamate + Hydron + Nicotinamide adenine dinucleotide (NADH) => H2O + Nicotinamide adenine dinucleotide (NAD) + L-Glutamate 5-semialdehyde  (cytoplasm)
   Genes: TTC1213

9. L-glutamate 5-semialdehyde dehydratase (spontaneous)
   L-Glutamate 5-semialdehyde <=> H2O + Hydron + L-1-Pyrroline-5-carboxylate  (cytoplasm)

10. L-glutamate-5-semialdehyde:NADP+ 5-oxidoreductase (phosphorylating), EC 1.2.1.41
   Hydron + Reduced nicotinamide adenine dinucleotide phosphate (NADPH) + L-Glutamyl 5-phosphate => Orthophosphate + Nicotinamide adenine dinucleotide phosphate (NADP) + L-Glutamate 5-semialdehyde  (cytoplasm)
   Genes: TTC1564

11. urea-1-carboxylate amidohydrolase, EC 3.5.1.54
   H2O + Hydron + Urea-1-carboxylate => 2 CO2 + 2 Ammonia  (cytoplasm)
   Genes: TTC0624

12. L-Proline:NAD+ 5-oxidoreductase, EC 1.5.1.2
   L-Proline + Nicotinamide adenine dinucleotide (NAD) <=> 2 Hydron + Nicotinamide adenine dinucleotide (NADH) + L-1-Pyrroline-5-carboxylate  (cytoplasm)
   Genes: TTC0500

13. L-Proline:NADP+ 5-oxidoreductase, EC 1.5.1.2
   L-Proline + Nicotinamide adenine dinucleotide phosphate (NADP) <=> 2 Hydron + Reduced nicotinamide adenine dinucleotide phosphate (NADPH) + L-1-Pyrroline-5-carboxylate  (cytoplasm)
   Genes: TTC0500

14. 4-hydroxyproline degradation I
   L-1-Pyrroline-3-hydroxy-5-carboxylate <=> 2 H2O + 2 Hydron + L-4-Hydroxyglutamate semialdehyde  (cytoplasm)

15. L-erythro-4-Hydroxyglutamate:NAD+ oxidoreductase, EC 1.5.1.12, 1.5.99.8
   H2O + Nicotinamide adenine dinucleotide (NAD) + L-4-Hydroxyglutamate semialdehyde => Hydron + Nicotinamide adenine dinucleotide (NADH) + L-erythro-4-Hydroxyglutamate  (cytoplasm)
   Genes: TTC1213 or TTC1214

16. L-erythro-4-hydroxyglutamate:2-oxoglutarate aminotransferase, EC 2.6.1.1
   alpha-Ketoglutaric acid + L-erythro-4-Hydroxyglutamate => L-Glutamate + D-4-Hydroxy-2-oxoglutarate  (cytoplasm)
   Genes: TTC1960

17. D-4-Hydroxy-2-oxoglutarate glyoxylate-lyase, EC 4.1.2.14
   D-4-Hydroxy-2-oxoglutarate => Pyruvate + Glyoxylate  (cytoplasm)
   Genes: TT_P0030

18. ATP:L-glutamate 5-phosphotransferase, EC 2.7.2.11
   L-Glutamate + Adenosine 5'-triphosphate (ATP) => Adenosine 5'-diphosphate (ADP) + L-Glutamyl 5-phosphate  (cytoplasm)
   Genes: TTC1563

19. trans-4-Hydroxy-L-proline:NAD+ 5-oxidoreductase, EC 1.5.1.2
   Hydron + Nicotinamide adenine dinucleotide (NADH) + L-1-Pyrroline-3-hydroxy-5-carboxylate <=> Nicotinamide adenine dinucleotide (NAD) + trans-4-Hydroxy-L-proline  (cytoplasm)
   Genes: TTC0500

20. trans-4-Hydroxy-L-proline:NADP+ 5-oxidoreductase, EC 1.5.1.2
   Hydron + Reduced nicotinamide adenine dinucleotide phosphate (NADPH) + L-1-Pyrroline-3-hydroxy-5-carboxylate <=> Nicotinamide adenine dinucleotide phosphate (NADP) + trans-4-Hydroxy-L-proline  (cytoplasm)
   Genes: TTC0500

21. proline 4-hydroxylase, EC 1.14.11.-
   L-Proline + alpha-Ketoglutaric acid + Oxygen <=> CO2 + Succinate + trans-4-Hydroxy-L-proline  (cytoplasm)

22. L-arginine carboxy-lyase (agmatine-forming), EC 4.1.1.19
   L-Arginine + Hydron => CO2 + Agmatine  (cytoplasm)
   Genes: TTC1277

23. Agmatine amidinohydrolase, EC 3.5.3.11
   H2O + Agmatine => Putrescine + Urea, Carbamide  (cytoplasm)
   Genes: TTC0764

24. putrescine:2-oxoglutarate aminotransferase, EC 2.6.1.82
   alpha-Ketoglutaric acid + Putrescine => L-Glutamate + 4-Aminobutyraldehyde  (cytoplasm)
   Genes: TTC0553

25. 4-aminobutanal:NAD+ 1-oxidoreductase, EC 1.2.1.3
   H2O + Nicotinamide adenine dinucleotide (NAD) + 4-Aminobutyraldehyde => 2 Hydron + Nicotinamide adenine dinucleotide (NADH) + 4-Aminobutanoate  (cytoplasm)
   Genes: TTC0513

26. 4-aminobutanoate:2-oxoglutarate aminotransferase, EC 2.6.1.19
   alpha-Ketoglutaric acid + 4-Aminobutanoate => L-Glutamate + Succinate semialdehyde  (cytoplasm)
   Genes: TTC0510

27. Succinate-semialdehyde:NADP+ oxidoreductase, EC 1.2.1.16
   H2O + Nicotinamide adenine dinucleotide phosphate (NADP) + Succinate semialdehyde => 2 Hydron + Reduced nicotinamide adenine dinucleotide phosphate (NADPH) + Succinate  (cytoplasm)
   Genes: TTC0634

28. citrullinase, EC 3.5.1.20
   H2O + Hydron + L-Citrulline => L-Ornithine + CO2 + Ammonia  (cytoplasm)

29. L-Arginine amidinohydrolase, EC 3.5.3.1
   L-Arginine + H2O <=> L-Ornithine + Urea, Carbamide  (cytoplasm)
   Genes: TTC1132

30. ornithine aminotransferase, EC 2.6.1.13
   L-Ornithine + alpha-Ketoglutaric acid => L-Glutamate + L-Glutamate 1-semialdehyde  (cytoplasm)
   Genes: TTC0553

31. urea carboxylase/allophanate hydrolase, EC 6.3.4.6
   Adenosine 5'-triphosphate (ATP) + H2O + CO2 + Urea, Carbamide => Adenosine 5'-diphosphate (ADP) + Orthophosphate + 2 Hydron + Urea-1-carboxylate  (cytoplasm)
   Genes: TTC0624

32. (S)-1-pyrroline-5-carboxylate:NAD+ oxidoreductase, EC 1.5.1.12
   2 H2O + Nicotinamide adenine dinucleotide (NAD) + L-1-Pyrroline-5-carboxylate => L-Glutamate + Hydron + Nicotinamide adenine dinucleotide (NADH)  (cytoplasm)
   Genes: TTC1213

33. 2-(Nomega-L-arginino)succinate arginine-lyase (fumarate-forming), EC 4.3.2.1
   L-Argininosuccinate => L-Arginine + Fumarate  (cytoplasm)
   Genes: TTC1702

34. N2-Acetyl-L-ornithine amidohydrolase, EC 3.5.1.14
   H2O + N-Acetylornithine => L-Ornithine + Acetate  (cytoplasm)
   Genes: TTC0133 or TTC1460

35. L-1-Pyrroline-3-hydroxy-5-carboxylate:NAD+ oxidoreductase, EC 1.5.1.12
   2 H2O + Nicotinamide adenine dinucleotide (NAD) + L-1-Pyrroline-3-hydroxy-5-carboxylate => Hydron + Nicotinamide adenine dinucleotide (NADH) + L-erythro-4-Hydroxyglutamate  (cytoplasm)
   Genes: TTC1213

Genes: TTC1701, TTC1702, TTC0634, TTC0510, TTC1213, TTC0835, TTC1703, TTC1541, TTC1586, TTC0836, TTC1542, TTC1393, TTC1564, TTC1563, TTC0133, TTC1460, TTC0838, TTC1132, TTC0624, TTC0500, TTC1214, TTC0553, TTC0513, TTC1960, TT_P0030, TTC0764, TTC1277

Subsystem: Arginine and Proline Metabolism